One subsystem of KBase model GCF_000784965.1, a genome-scale metabolic model of Pantoea sp. PSNIH2: 69 reactions and 50 genes.
The model file names no subsystems; reactions are grouped by the subsystem or pathway that their identifiers have in BiGG, VMH, KEGG or MetaCyc, so a group may be only a fragment of its pathway.

reaction | equation | compartment | EC | gene rule | PMID
ATP:AMP phosphotransferase | ATP + AMP + H+ <-> 2 ADP | cytosol | 2.7.4.3 | PSNIH2_RS12525 | -
AMP phosphoribohydrolase | H2O + AMP <-> ribose-5-phosphate + Adenine | cytosol | 3.2.2.4 | PSNIH2_RS05450 | -
Adenosine ribohydrolase | H2O + Adenosine <-> D-Ribose + Adenine | cytosol | 3.2.2.1, 3.2.2.7, 3.2.2.8 | PSNIH2_RS18180 | -
Xanthosine ribohydrolase | H2O + Xanthosine <-> D-Ribose + XAN | cytosol | 3.2.2.1, 3.2.2.8 | PSNIH2_RS18180 | -
Inosine ribohydrolase | H2O + Inosine <-> D-Ribose + HYXN | cytosol | 3.2.2.1, 3.2.2.2, 3.2.2.8 | PSNIH2_RS18180 | -
Guanosine ribohydrolase | H2O + Guanosine <-> D-Ribose + Guanine | cytosol | 3.2.2.1, 3.2.2.8 | PSNIH2_RS18180 | -
guanosine:phosphate alpha-D-ribosyltransferase | Phosphate + Guanosine <-> Guanine + Ribose 1-phosphate | cytosol | 2.4.2.1, 2.4.2.15 | PSNIH2_RS14845 | -
GMP:diphosphate 5-phospho-alpha-D-ribosyltransferase | PRPP + Guanine -> PPi + H+ + GMP | cytosol | 2.4.2.22, 2.4.2.7, 2.4.2.8 | PSNIH2_RS14195 or PSNIH2_RS13615 | -
inosine-5'-phosphate:NADP+ oxidoreductase (aminating) | NADPH + 2 H+ + GMP -> NADP + NH3 + IMP | cytosol | 1.6.6.8, 1.7.1.7 | PSNIH2_RS14370 | -
IMP:L-aspartate ligase (GDP-forming) | GTP + L-Aspartate + IMP -> Phosphate + GDP + 2 H+ + Adenylosuccinate | cytosol | 6.3.4.4 | PSNIH2_RS00565 | -
N6-(1,2-dicarboxyethyl)AMP AMP-lyase (fumarate-forming) | Adenylosuccinate <-> AMP + Fumarate | cytosol | 4.3.2.2 | PSNIH2_RS10080 | -
1-(5'-Phosphoribosyl)-5-amino-4-(N-succinocarboxamide)-imidazole AMP-lyase | SAICAR <-> H+ + Fumarate + AICAR | cytosol | 4.3.2.2 | PSNIH2_RS10080 | -
10-Formyltetrahydrofolate:5'-phosphoribosyl-5-amino-4-imidazolecarboxamide formyltransferase | 10-Formyltetrahydrofolate + AICAR <-> Tetrahydrofolate + FAICAR | cytosol | 2.1.2.3 | PSNIH2_RS19525 | -
10-Formyltetrahydrofolate:5'-phosphoribosylglycinamide formyltransferase | 10-Formyltetrahydrofolate + GAR <-> H+ + Tetrahydrofolate + N-Formyl-GAR | cytosol | 2.1.2.2 | PSNIH2_RS03365 | -
5'-Phosphoribosylformylglycinamide:L-glutamine amido-ligase (ADP-forming) | H2O + ATP + L-Glutamine + N-Formyl-GAR -> ADP + Phosphate + L-Glutamate + H+ + 5'-Phosphoribosylformylglycinamidine | cytosol | 6.3.5.3 | PSNIH2_RS03080 | -
2-(Formamido)-N1-(5-phosphoribosyl)acetamidine cyclo-ligase (ADP-forming) | ATP + 5'-Phosphoribosylformylglycinamidine <-> ADP + Phosphate + H+ + AIR | cytosol | 6.3.3.1 | PSNIH2_RS03370 | -
IMP 1,2-hydrolase (decyclizing) | H2O + IMP <-> FAICAR | cytosol | 2.1.2.3, 3.5.4.10 | PSNIH2_RS19525 | -
Inosine 5'-monophosphate phosphohydrolase | H2O + IMP -> Phosphate + Inosine | cytosol | 3.1.3.5, 3.1.3.99 | PSNIH2_RS12505 | -
inosine:phosphate alpha-D-ribosyltransferase | Phosphate + Inosine <-> HYXN + Ribose 1-phosphate | cytosol | 2.4.2.1, 2.4.2.15 | PSNIH2_RS14845 | -
IMP:diphosphate phospho-D-ribosyltransferase | PRPP + HYXN -> PPi + H+ + IMP | cytosol | 2.4.2.8 | PSNIH2_RS14195 | -
IMP:NAD+ oxidoreductase | H2O + NAD + IMP <-> NADH + H+ + XMP | cytosol | 1.1.1.205 | PSNIH2_RS03300 | -
Xanthosine-5'-phosphate:L-glutamine amido-ligase (AMP-forming) | H2O + ATP + L-Glutamine + XMP -> PPi + AMP + L-Glutamate + 3 H+ + GMP | cytosol | 6.3.5.2 | PSNIH2_RS09460 and PSNIH2_RS03305 | -
Guanosine 5'-monophosphate phosphohydrolase | H2O + GMP -> Phosphate + Guanosine | cytosol | 3.1.3.5 | PSNIH2_RS12505 | -
ATP:guanosine 5'-phosphotransferase | ATP + Guanosine <-> ADP + H+ + GMP | cytosol | 2.7.1.73 | PSNIH2_RS12515 | -
ATP:GMP phosphotransferase | ATP + H+ + GMP <-> ADP + GDP | cytosol | 2.7.4.8 | PSNIH2_RS17180 | -
Xanthosine 5'-phosphate phosphohydrolase | H2O + XMP -> Phosphate + Xanthosine | cytosol | 3.1.3.5 | PSNIH2_RS12505 | -
Xanthosine:orthophosphate ribosyltransferase | Phosphate + Xanthosine <-> XAN + Ribose 1-phosphate | cytosol | 2.4.2.-, 2.4.2.1 | PSNIH2_RS14845 | -
hypoxanthine:NAD+ oxidoreductase | H2O + NAD + HYXN <-> NADH + H+ + XAN | cytosol | 1.17.1.4 | PSNIH2_RS05460 or PSNIH2_RS08390 or PSNIH2_RS08395 or PSNIH2_RS08395 | -
xanthine:NAD+ oxidoreductase | H2O + NAD + XAN -> NADH + H+ + Urate | cytosol | 1.1.1.204, 1.17.1.4 | PSNIH2_RS05460 or (PSNIH2_RS08395 and PSNIH2_RS08390) | -
Urate:oxygen oxidoreductase | H2O + O2 + Urate <-> H2O2 + 5-Hydroxyisourate | cytosol | 1.7.3.3 | PSNIH2_RS13725 | -
XMP:pyrophosphate phosphoribosyltransferase | PRPP + XAN -> PPi + H+ + XMP | cytosol | 2.4.2.22, 2.4.2.8 | PSNIH2_RS14195 or PSNIH2_RS13615 | -
Adenosine:phosphate alpha-D-ribosyltransferase | Phosphate + Adenosine <-> Adenine + Ribose 1-phosphate | cytosol | 2.4.2.1 | PSNIH2_RS14845 | -
AMP:diphosphate phospho-D-ribosyltransferase | PRPP + Adenine -> PPi + AMP + H+ | cytosol | 2.4.2.7, 2.4.2.8 | PSNIH2_RS12550 | -
Deoxyadenosine:orthophosphate ribosyltransferase | Phosphate + Deoxyadenosine <-> Adenine + deoxyribose-1-phosphate | cytosol | 2.4.2.1 | PSNIH2_RS14845 | -
Deoxyguanosine:orthophosphate ribosyltransferase | Phosphate + Deoxyguanosine <-> Guanine + deoxyribose-1-phosphate | cytosol | 2.4.2.1, 2.4.2.4 | PSNIH2_RS14845 | -
Guanine aminohydrolase | H2O + H+ + Guanine -> NH3 + XAN | cytosol | 3.5.4.3 | PSNIH2_RS08400 | -
Deoxyinosine:orthophosphate ribosyltransferase | Phosphate + Deoxyinosine <-> HYXN + deoxyribose-1-phosphate | cytosol | 2.4.2.1, 2.4.2.4 | PSNIH2_RS14845 | -
ATP:inosine 5'-phosphotransferase | ATP + Inosine <-> ADP + H+ + IMP | cytosol | 2.7.1.73 | PSNIH2_RS12515 | -
1-(5-Phospho-D-ribosyl)-5-amino-4-imidazolecarboxylate carboxy-lyase | H+ + 5'-Phosphoribosyl-4-carboxy-5-aminoimidazole -> CO2 + AIR | cytosol | 4.1.1.21 | (PSNIH2_RS12430 and PSNIH2_RS12435) or PSNIH2_RS12435 or PSNIH2_RS12430 | -
2'-Deoxyguanosine 5'-monophosphate phosphohydrolase | H2O + dGMP -> Phosphate + Deoxyguanosine | cytosol | 3.1.3.5 | PSNIH2_RS12505 | -
dGTP triphosphohydrolase | H2O + dGTP <-> Deoxyguanosine + Triphosphate | cytosol | 3.1.5.1 | PSNIH2_RS14060 | -
2'-Deoxyguanosine 5'-triphosphate:oxydized-thioredoxin 2'-oxidoreductase | GTP + trdrd -> H2O + dGTP + trdox | cytosol | 1.17.4.2 | PSNIH2_RS15745 | -
ATP:dGDP phosphotransferase | ATP + dGDP <-> ADP + dGTP | cytosol | 2.7.4.6 | PSNIH2_RS03215 | -
rxn04457 | 5-Hydroxy-2-oxo-4-ureido-2,5-dihydro-1H-imidazole-5-carboxylate -> CO2 + (R)-Allantoin | cytosol | - | - | -
5-phosphoribosylamine:diphosphate phospho-alpha-D-ribosyltransferase (glutamate-amidating) | H2O + L-Glutamine + PRPP -> PPi + L-Glutamate + H+ + 5-Phosphoribosylamine | cytosol | 2.4.2.14 | PSNIH2_RS04145 | -
5-Phospho-D-ribosylamine:glycine ligase (ADP-forming) | ATP + Glycine + 5-Phosphoribosylamine -> ADP + Phosphate + H+ + GAR | cytosol | 6.3.4.13 | PSNIH2_RS19520 | -
ATP:GDP phosphotransferase | ATP + GDP <-> ADP + GTP | cytosol | 2.7.4.6 | PSNIH2_RS03215 | -
Adenosine 5'-monophosphate phosphohydrolase | H2O + AMP -> Phosphate + Adenosine | cytosol | 3.1.3.5 | PSNIH2_RS12505 | -
Adenosine aminohydrolase | H2O + H+ + Adenosine -> NH3 + Inosine | cytosol | 3.5.4.4 | PSNIH2_RS08495 | -
P1,P4-bis(5'-adenosyl)-tetraphosphate nucleotidebisphosphohydrolase | H2O + AppppA -> 2 ADP | cytosol | 3.6.1.41 | PSNIH2_RS14615 | -
ATP:(d)GMP phosphotransferase | ATP + H+ + dGMP <-> ADP + dGDP | cytosol | 2.7.4.12, 2.7.4.8 | PSNIH2_RS17180 | -
1-(5-Phosphoribosyl)-5-amino-4-carboxyimidazole:L-aspartate ligase (ADP-forming) | ATP + L-Aspartate + 5'-Phosphoribosyl-4-carboxy-5-aminoimidazole -> ADP + Phosphate + H+ + SAICAR | cytosol | 6.3.2.6 | PSNIH2_RS03455 | -
ATP:IDP phosphotransferase | ATP + IDP <-> ADP + ITP | cytosol | 2.7.4.6 | PSNIH2_RS03215 | -
ADPribose ribophosphohydrolase | H2O + ADPribose -> AMP + 2 H+ + ribose-5-phosphate | cytosol | 3.6.1.-, 3.6.1.13, 3.6.1.21 | PSNIH2_RS01245 | -
2'-Deoxyadenosine 5'-diphosphate:oxidized-thioredoxin 2'-oxidoreductase | ADP + trdrd -> H2O + dADP + trdox | cytosol | 1.17.4.1 | PSNIH2_RS04420 or (PSNIH2_RS02780 and PSNIH2_RS02785 and PSNIH2_RS02775) or PSNIH2_RS04425 | -
ATP:dAMP phosphotransferase | ATP + H+ + dAMP <-> ADP + dADP | cytosol | 2.7.4.11, 2.7.4.3 | PSNIH2_RS12525 | -
ATP:dADP phosphotransferase | ATP + dADP <-> ADP + dATP | cytosol | 2.7.4.6 | PSNIH2_RS03215 | -
ATP:sulfate adenylyltransferase | ATP + Sulfate <-> PPi + APS | cytosol | 2.7.7.4 | PSNIH2_RS02420 or PSNIH2_RS02425 | -
ATP:adenylylsulfate 3'-phosphotransferase | ATP + APS <-> ADP + 3-phosphoadenylylsulfate + H+ | cytosol | 2.7.1.25 | PSNIH2_RS02430 | -
ATP:GTP 3'-diphosphotransferase | ATP + GTP <-> AMP + 2 H+ + Guanosine 5'-triphosphate,3'-diphosphate | cytosol | 2.7.6.5 | PSNIH2_RS02355 or PSNIH2_RS17190 | -
Guanosine 3'-diphosphate 5'-triphosphate 5'-phosphohydrolase | H2O + Guanosine 5'-triphosphate,3'-diphosphate -> Phosphate + H+ + Guanosine 3',5'-bis(diphosphate) | cytosol | 3.6.1.11, 3.6.1.40 | PSNIH2_RS16645 | -
guanosine-3',5'-bis(diphosphate) 3'-diphosphohydrolase | H2O + Guanosine 3',5'-bis(diphosphate) -> PPi + GDP | cytosol | 3.1.7.2 | PSNIH2_RS17190 | -
ATP diphosphate-lyase (cyclizing; 3',5'-cyclic-AMP-forming) | ATP -> PPi + H+ + cAMP | cytosol | 4.6.1.1 | (PSNIH2_RS01190 and PSNIH2_RS16520) or (PSNIH2_RS01190 and PSNIH2_RS16520) | -
2',3'-Cyclic AMP 3'-nucleotidohydrolase | H2O + 2',3'-Cyclic AMP -> H+ + 3'-AMP | cytosol | 3.1.4.16 | PSNIH2_RS00645 | -
2',3'-Cyclic GMP 3'-nucleotidohydrolase | H2O + 2',3'-Cyclic GMP -> H+ + Gp | cytosol | 3.1.4.16 | PSNIH2_RS00645 | -
2'-Deoxyadenosine 5'-monophosphate phosphohydrolase | H2O + dAMP -> Phosphate + Deoxyadenosine | cytosol | 3.1.3.5 | PSNIH2_RS12505 | -
Deoxyadenosine aminohydrolase | H2O + H+ + Deoxyadenosine -> NH3 + Deoxyinosine | cytosol | 3.5.4.4 | PSNIH2_RS08495 | -
2'-Deoxyguanosine 5'-diphosphate:oxidized-thioredoxin 2'-oxidoreductase | GDP + trdrd -> H2O + dGDP + trdox | cytosol | 1.17.4.1 | PSNIH2_RS04420 or (PSNIH2_RS02780 and PSNIH2_RS02785 and PSNIH2_RS02775) or PSNIH2_RS04425 | -
2'-Deoxyadenosine 5'-triphosphate:oxydized-thioredoxin 2'-oxidoreductase | ATP + trdrd -> H2O + dATP + trdox | cytosol | 1.17.4.2 | PSNIH2_RS15745 | -

Subsystem: Purine metabolism